Glycolysis / Gluconeogenesis - Mycobacterium canettii CIPT 140060008
KEGG pathway mcq00010
Organism: Mycobacterium canettii CIPT 140060008 (Prokaryotes > Bacteria > Actinomycetota > Mycobacterium)
Genes are placed on KEGG's reference pathway by orthology. The organism may not use every step.
Class: Metabolism > Carbohydrate metabolism

Glycolysis is the process of converting glucose into pyruvate and generating small amounts of ATP (energy) and NADH (reducing power). It is a central pathway that produces important precursor metabolites: six-carbon compounds of glucose-6P and fructose-6P and three-carbon compounds of glycerone-P, glyceraldehyde-3P, glycerate-3P, phosphoenolpyruvate, and pyruvate. Acetyl-CoA, another important precursor metabolite, is produced by oxidative decarboxylation of pyruvate. When the enzyme genes of this pathway are examined in completely sequenced genomes, the reaction steps of three-carbon compounds from glycerone-P to pyruvate form a conserved core module, which is found in almost all organisms and which sometimes contains operon structures in bacterial genomes. Gluconeogenesis is a synthesis pathway of glucose from noncarbohydrate precursors. It is essentially a reversal of glycolysis with minor variations of alternative paths.

Glycolysis (Embden-Meyerhof pathway), glucose => pyruvate (module M00001, complete in this genome):
1) alpha-D-Glucose => alpha-D-Glucose 6-phosphate. ATP + alpha-D-Glucose <=> ADP + alpha-D-Glucose 6-phosphate (R01786, EC 2.7.1.2). Catalysed by glucokinase: BN44_10712. Alternatively: Polyphosphate + alpha-D-Glucose <=> Polyphosphate + alpha-D-Glucose 6-phosphate (R02189, EC 2.7.1.63). Catalysed by polyphosphate glucokinase: ppgK (BN44_60155).
2) alpha-D-Glucose 6-phosphate <=> D-Fructose 6-phosphate (R13199, EC 5.3.1.9). Catalysed by glucose-6-phosphate isomerase: pgi (BN44_11044).
3) D-Fructose 6-phosphate => D-Fructose 1,6-bisphosphate. ATP + D-Fructose 6-phosphate <=> ADP + D-Fructose 1,6-bisphosphate (R00756, EC 2.7.1.11). Catalysed by 6-phosphofructokinase 2: pfkB (BN44_40319); ATP-dependent phosphofructokinase / diphosphate-dependent phosphofructokinase: pfkA (BN44_60498).
4) D-Fructose 1,6-bisphosphate <=> Glycerone phosphate + D-Glyceraldehyde 3-phosphate (R01068, EC 4.1.2.13). Catalysed by fructose-bisphosphate aldolase, class II: fba (BN44_10404).
5) Glycerone phosphate <=> D-Glyceraldehyde 3-phosphate. D-Glyceraldehyde 3-phosphate <=> Glycerone phosphate (R01015, EC 5.3.1.1). Catalysed by triosephosphate isomerase (TIM): tpi (BN44_11614).
6) D-Glyceraldehyde 3-phosphate <=> 3-Phospho-D-glyceroyl phosphate. D-Glyceraldehyde 3-phosphate + Orthophosphate + NAD+ <=> 3-Phospho-D-glyceroyl phosphate + NADH + H+ (R01061, EC 1.2.1.12). Catalysed by glyceraldehyde 3-phosphate dehydrogenase (phosphorylating): gap (BN44_11612).
7) 3-Phospho-D-glyceroyl phosphate <=> 3-Phospho-D-glycerate. ATP + 3-Phospho-D-glycerate <=> ADP + 3-Phospho-D-glyceroyl phosphate (R01512, EC 2.7.2.3). Catalysed by phosphoglycerate kinase: pgk (BN44_11613).
8) 3-Phospho-D-glycerate <=> 2-Phospho-D-glycerate. 2-Phospho-D-glycerate <=> 3-Phospho-D-glycerate (R01518, EC 5.4.2.11). Catalysed by 2,3-bisphosphoglycerate-dependent phosphoglycerate mutase: gpm (BN44_10542).
9) 2-Phospho-D-glycerate <=> Phosphoenolpyruvate. 2-Phospho-D-glycerate <=> Phosphoenolpyruvate + H2O (R00658, EC 4.2.1.11). Catalysed by enolase 1/2/3: eno (BN44_11138).
10) Phosphoenolpyruvate => Pyruvate. ATP + Pyruvate <=> ADP + Phosphoenolpyruvate (R00200, EC 2.7.1.40). Catalysed by pyruvate kinase: pykA (BN44_20174).

Gluconeogenesis, oxaloacetate => fructose-6P (module M00003, complete in this genome):
1) Oxaloacetate => Phosphoenolpyruvate. GTP + Oxaloacetate <=> GDP + Phosphoenolpyruvate + CO2 (R00431, EC 4.1.1.32). Catalysed by phosphoenolpyruvate carboxykinase (GTP): BN44_10245. Alternatively: ITP + Oxaloacetate <=> IDP + Phosphoenolpyruvate + CO2 (R00726, EC 4.1.1.32). Catalysed by phosphoenolpyruvate carboxykinase (GTP): BN44_10245.
2) Phosphoenolpyruvate <=> 2-Phospho-D-glycerate. Reaction R00658 (eno), as in step 9 of module M00001.
3) 2-Phospho-D-glycerate <=> 3-Phospho-D-glycerate. Reaction R01518 (gpm), as in step 8 of module M00001.
4) 3-Phospho-D-glycerate <=> 3-Phospho-D-glyceroyl phosphate. Reaction R01512 (pgk), as in step 7 of module M00001.
5) 3-Phospho-D-glyceroyl phosphate <=> D-Glyceraldehyde 3-phosphate. Reaction R01061 (gap), as in step 6 of module M00001.
6) D-Glyceraldehyde 3-phosphate <=> Glycerone phosphate. Reaction R01015 (tpi), as in step 5 of module M00001.
7) Glycerone phosphate + D-Glyceraldehyde 3-phosphate <=> D-Fructose 1,6-bisphosphate. Reaction R01068 (fba), as in step 4 of module M00001.
8) D-Fructose 1,6-bisphosphate => D-Fructose 6-phosphate. D-Fructose 1,6-bisphosphate + H2O <=> D-Fructose 6-phosphate + Orthophosphate (R00762, EC 3.1.3.11). Catalysed by fructose-1,6-bisphosphatase II: BN44_11223; fructose-bisphosphatase: gpm (BN44_60734).

Pyruvate oxidation, pyruvate => acetyl-CoA (module M00307, complete in this genome):
1) Pyruvate + Thiamin diphosphate => 2-(alpha-Hydroxyethyl)thiamine diphosphate. Pyruvate + Thiamin diphosphate <=> 2-(alpha-Hydroxyethyl)thiamine diphosphate + CO2 (R00014, EC 1.2.4.1). Catalysed by pyruvate dehydrogenase E1 component: aceE (BN44_50184).
2) 2-(alpha-Hydroxyethyl)thiamine diphosphate + Enzyme N6-(lipoyl)lysine <=> [Dihydrolipoyllysine-residue acetyltransferase] S-acetyldihydrolipoyllysine + Thiamin diphosphate (R03270, EC 1.2.4.1). Catalysed by pyruvate dehydrogenase E1 component: aceE.
3) [Dihydrolipoyllysine-residue acetyltransferase] S-acetyldihydrolipoyllysine <=> Acetyl-CoA + Enzyme N6-(dihydrolipoyl)lysine. Acetyl-CoA + Enzyme N6-(dihydrolipoyl)lysine <=> CoA + [Dihydrolipoyllysine-residue acetyltransferase] S-acetyldihydrolipoyllysine (R02569, EC 2.3.1.12). Catalysed by pyruvate dehydrogenase E2 component (dihydrolipoyllysine-residue acetyltransferase): dlaT (BN44_50153).
Alternative to steps 1-3: Pyruvate => Acetyl-CoA. Pyruvate + CoA + NAD+ <=> Acetyl-CoA + CO2 + NADH + H+ (R00209, EC 1.2.1.104). Catalysed by pyruvate dehydrogenase E1 component: aceE; dihydrolipoyl dehydrogenase: lpd (BN44_10512); pyruvate dehydrogenase E2 component (dihydrolipoyllysine-residue acetyltransferase): dlaT. Alternatively: 2 Reduced ferredoxin + Acetyl-CoA + CO2 + 2 H+ <=> 2 Oxidized ferredoxin + Pyruvate + CoA (R01196, EC 1.2.7.11). Catalysed by 2-oxoglutarate/2-oxoacid ferredoxin oxidoreductase subunit alpha: BN44_50438; 2-oxoglutarate/2-oxoacid ferredoxin oxidoreductase subunit beta: BN44_50437.
4) Enzyme N6-(dihydrolipoyl)lysine <=> Enzyme N6-(lipoyl)lysine. Enzyme N6-(dihydrolipoyl)lysine + NAD+ <=> Enzyme N6-(lipoyl)lysine + NADH + H+ (R07618, EC 1.8.1.4). Catalysed by dihydrolipoyl dehydrogenase: lpd.

Further reactions:
beta-D-Glucose => beta-D-Glucose 6-phosphate. ATP + beta-D-Glucose <=> ADP + beta-D-Glucose 6-phosphate (R01600, EC 2.7.1.2). Catalysed by glucokinase: BN44_10712.
beta-D-Glucose => beta-D-Glucose 6-phosphate. Polyphosphate + beta-D-Glucose <=> Polyphosphate + beta-D-Glucose 6-phosphate (R02187, EC 2.7.1.63). Catalysed by polyphosphate glucokinase: ppgK.
alpha-D-Glucose 6-phosphate <=> beta-D-Glucose 6-phosphate (R02739, EC 5.3.1.9). Catalysed by glucose-6-phosphate isomerase: pgi.
alpha-D-Glucose 6-phosphate <=> beta-D-Fructose 6-phosphate (R02740, EC 5.3.1.9). Catalysed by glucose-6-phosphate isomerase: pgi.
D-Fructose 6-phosphate <=> D-Fructose 1,6-bisphosphate. Diphosphate + D-Fructose 6-phosphate <=> Orthophosphate + D-Fructose 1,6-bisphosphate (R00764, EC 2.7.1.90). Catalysed by ATP-dependent phosphofructokinase / diphosphate-dependent phosphofructokinase: pfkA.
Pyruvate <=> Phosphoenolpyruvate. ATP + Pyruvate + Orthophosphate <=> AMP + Phosphoenolpyruvate + Diphosphate (R00206, EC 2.7.9.1). Catalysed by pyruvate, orthophosphate dikinase: ppdK (BN44_11254).
Acetate => Acetyl-CoA. ATP + Acetate + CoA <=> AMP + Diphosphate + Acetyl-CoA (R00235, EC 6.2.1.1). Catalysed by acetyl-CoA synthetase: acs (BN44_120063).
Acetaldehyde <=> Acetate. Acetaldehyde + NAD+ + H2O <=> Acetate + NADH + H+ (R00710, EC 1.2.1.3). Catalysed by aldehyde dehydrogenase (NAD+): BN44_10176, BN44_10257, aldA (BN44_10838).
Acetaldehyde <=> Acetate. Acetaldehyde + NADP+ + H2O <=> Acetate + NADPH + H+ (R00711, EC 1.2.1.-). Catalysed by aldehyde dehydrogenase: BN44_10508.
Ethanol <=> Acetaldehyde. Ethanol + NADP+ <=> Acetaldehyde + NADPH + H+ (R00746, EC 1.1.1.2). Catalysed by alcohol dehydrogenase (NADP+): adhC (BN44_60542).
Ethanol <=> Acetaldehyde. Ethanol + NAD+ <=> Acetaldehyde + NADH + H+ (R00754, EC 1.1.1.1). Catalysed by S-(hydroxymethyl)glutathione dehydrogenase / alcohol dehydrogenase: adhB (BN44_10831); alcohol dehydrogenase, propanol-preferring: adhA (BN44_40124).
D-Glucose 1-phosphate <=> alpha-D-Glucose 6-phosphate (R00959, EC 5.4.2.2). Catalysed by phosphoglucomutase: pgm (BN44_60581).

Modules complete in this genome:
Glycolysis, core module involving three-carbon compounds (M00002)
Gluconeogenesis, oxaloacetate => fructose-6P (M00003)
Glycolysis (Embden-Meyerhof pathway), glucose => pyruvate (M00001)
Pyruvate oxidation, pyruvate => acetyl-CoA (M00307)
